# Cardiolipin Biosynthesis CL(15:0/i-16:0/18:0/i-18:0) (SMP0205167)

Organism: Homo sapiens
Category: Metabolite Pathway / Metabolic

## Description
Cardiolipin (CL) is an important component of the inner mitochondrial membrane where it constitutes about 20% of the total lipid composition. It is essential for the optimal function of numerous enzymes that are involved in mitochondrial energy metabolism (Wikipedia). Cardiolipin biosynthesis occurs mainly in the mitochondria, but there also exists an alternative synthesis route for CDP-diacylglycerol that takes place in the endoplasmic reticulum. This second route may supplement this pathway. All membrane-localized enzymes are coloured dark green in the image. First, dihydroxyacetone phosphate (or glycerone phosphate) from glycolysis is used by the cytosolic enzyme glycerol-3-phosphate dehydrogenase [NAD(+)] to synthesize sn-glycerol 3-phosphate. Second, the mitochondrial outer membrane enzyme glycerol-3-phosphate acyltransferase esterifies an acyl-group to the sn-1 position of sn-glycerol 3-phosphate to form 1-acyl-sn-glycerol 3-phosphate (lysophosphatidic acid or LPA). Third, the enzyme 1-acyl-sn-glycerol-3-phosphate acyltransferase converts LPA into phosphatidic acid (PA or 1,2-diacyl-sn-glycerol 3-phosphate) by esterifying an acyl-group to the sn-2 position of the glycerol backbone. PA is then transferred to the inner mitochondrial membrane to continue cardiolipin synthesis. Fourth, magnesium-dependent phosphatidate cytidylyltransferase catalyzes the conversion of PA into CDP-diacylglycerol. Fifth, CDP-diacylglycerol--glycerol-3-phosphate 3-phosphatidyltransferase synthesizes phosphatidylglycerophosphate (PGP). Sixth, phosphatidylglycerophosphatase and protein-tyrosine phosphatase dephosphorylates PGP to form phosphatidylglycerol (PG). Last, cardiolipin synthase catalyzes the synthesis of cardiolipin by transferring a phosphatidyl group from a second CDP-diacylglycerol to PG. It requires a divalent metal cation cofactor.

## References
PMID 16678169, PMID 21173190, PMID 22409430, PMID 16460752, PMID 24549054, PMID 7772607, PMID 14702039, PMID 17974005